Arginine and proline metabolism in Mycoplasmoides pneumoniae M29
Subsystem of 1441379.3 (emmamglass/PATHGENN), a genome-scale metabolic model of Mycoplasmoides pneumoniae M29. It holds 7 reactions and 6 genes.
The model file names no subsystems; reactions are grouped by the subsystem or pathway that their identifiers have in BiGG, VMH, KEGG or MetaCyc, so a group may be only a fragment of its pathway.
The model names genes by KEGG entries, such as mpm:MPNA3040. These are probably homologs, not this organism's own genes.

1. ARGININE-DEIMINASE-RXN (rxn33448_c), EC 3.5.3.6
   L-Arginine + H2O => Citrulline + NH3  (cytosol)
   Genes: mpm:MPNA3040 or mpn:MPN560 or mfm:MfeM64YM_0523

2. Carbamoyl-phosphate:L-ornithine carbamoyltransferase (rxn28051_c), EC 2.1.3.3
   Ornithine + Carbamoylphosphate => Phosphate + H+ + Citrulline  (cytosol)
   Genes: mpb:C985_01020

3. 4-Guanidinobutanamide amidohydrolase (rxn38142_c), EC 3.5.1.4
   4-Guanidinobutanamide + H2O => 4-Guanidinobutanoate + NH3  (cytosol)
   Genes: lagg:B0E33_10030

4. 1-pyrroline-5-carboxylate reductase (rxn38909_c), EC 1.5.1.2
   L-Proline + NADP <=> 1-Pyrroline-5-carboxylate + NADPH + 2 H+  (cytosol)
   Genes: tphg:FUT81_06700

5. 1-pyrroline-5-carboxylate reductase (rxn38910_c), EC 1.5.1.2
   NAD + L-Proline <=> NADH + 2 H+ + 1-Pyrroline-5-carboxylate  (cytosol)
   Genes: tphg:FUT81_06700

6. HPROa (rxn30397_c), EC 1.5.1.2
   trans-4-Hydroxy-L-proline + NAD <=> 3-Hydroxy-L-1-pyrroline-5-carboxylate + NADH + 2 H+  (cytosol)
   Genes: tphg:FUT81_06700

7. L-hydroxyproline dehydrogenase (NADP) (rxn30398_c), EC 1.5.1.2
   NADP + trans-4-Hydroxy-L-proline <=> NADPH + 2 H+ + 3-Hydroxy-L-1-pyrroline-5-carboxylate  (cytosol)
   Genes: tphg:FUT81_06700

Genes: mpm:MPNA3040, mpn:MPN560, mfm:MfeM64YM_0523, mpb:C985_01020, lagg:B0E33_10030, tphg:FUT81_06700